Pathway: Mismatch repair - Bacillus spizizenii TU-B-10
KEGG pathway bst03430
Organism: Bacillus spizizenii TU-B-10 (Prokaryotes > Bacteria > Bacilli > Bacillus)
Projected from a reference pathway through KEGG orthologs, so not all of it need apply to this organism.
Class: Genetic Information Processing > Replication and repair

[Genes]
* mutS (GYO_4556): DNA mismatch repair protein MutS [K03555]
* GYO_3105: MutS2 family protein [K07456]
* mutL (GYO_2060): DNA mismatch repair protein MutL [K03572]
* pcrA (GYO_0923): ATP-dependent DNA helicase PcrA [K03657; EC 5.6.2.4]
* yjcD (GYO_1489): putative UvrD/REP family helicase [K03657; EC 5.6.2.4]
* GYO_3657: YvgS [K03657; EC 5.6.2.4]
* xseA (GYO_2690): exodeoxyribonuclease VII, large subunit [K03601; EC 3.1.11.6]
* xseB (GYO_2689): exodeoxyribonuclease VII, small subunit [K03602; EC 3.1.11.6]
* recJ (GYO_3002): single-stranded-DNA-specific exonuclease RecJ, putative [K07462; EC 3.1.-.-]
* GYO_3994: single-strand binding protein family [K03111]
* GYO_4503: single-stranded DNA-binding protein [K03111]
* GYO_3176: DNA polymerase III, alpha subunit subfamily, putative [K02337; EC 2.7.7.7]
* polC (GYO_2013): DNA polymerase III, alpha subunit, Gram-positive type [K03763; EC 2.7.7.7]
* dnaN (GYO_0002): DNA polymerase III, beta subunit [K02338; EC 2.7.7.7]
* dnaX (GYO_0024): DNA polymerase III, subunits gamma and tau [K02343; EC 2.7.7.7]
* holA (GYO_2824): DNA polymerase III, delta subunit [K02340; EC 2.7.7.7]
* holB (GYO_0040): DNA polymerase III delta' subunit [K02341; EC 2.7.7.7]
* ligA (GYO_0924): DNA ligase, NAD-dependent [K01972; EC 6.5.1.2]
